reduced_model_S19 (LewisLabUCSD/iCHO3K): PENTOSE PHOSPHATE PATHWAY
Organism: an organism or community that the file does not name
33 reactions and 30 genes.

reaction | equation | compartment | EC | gene rule | PMID
5-dehydro-D-gluconate reductase | NADP+ + d-gluconate <-> H+ + NADPH + 5-dehydro-d-gluconate | cytosol | 1.1.1, 1.1.1.69 | - | -
GapFill-R01738 | NAD+ + d-gluconate <-> H+ + NADH + 5-dehydro-d-gluconate | cytosol | - | Akr1b1 or Akr1b8 | -
arabinose reductase | H+ + NADPH + l-arabinose -> NADP+ + l arabinitol c5h12o5 | cytosol | 1.1.1.2, 1.1.1.21 | Akr1b8 or Akr1b1 or LOC100757262 or LOC100758120 | -
L-arabinitol 4-dehydrogenase | NAD+ + l arabinitol c5h12o5 <-> H+ + NADH + l-xylulose | cytosol | 1.1.1.12 | - | -
xylulose reductase | H+ + NADPH + l-xylulose <-> NADP+ + xylitol c5h12o5 | cytosol | 1.1.1.10 | Dcxr | -
Xylitol:NADP+ Oxidoreductase | H+ + NADPH + aldehydo-d-xylose <-> NADP+ + xylitol c5h12o5 | cytosol | - | Akr1b1 or Akr1b8 or LOC100757262 or LOC100758120 | -
xylitol dehydrogenase (D-xyulose-forming) | NAD+ + xylitol c5h12o5 <-> H+ + NADH + d-xylulose | cytosol | - | - | -
Gluconokinase | atp c10h12n5o13p3 [cytosol] + d-gluconate [cytosol] <-> H+ [cytosol] + adp c10h12n5o10p2 [cytosol] + 6-phospho-d-gluconate [endoplasmic reticulum] | several | - | Idnk or LOC103158792 | -
phosphogluconate dehydrogenase, endoplasmic reticulum | 6-phospho-d-gluconate + NADP+ -> co2 + NADPH + d-ribulose 5-phosphate(2-) | endoplasmic reticulum | 1.1.1.351, 1.1.1.44 | Pgd | -
D-Ribose-5-phosphate ketol-isomerase Pentose phosphate pathway EC:5.3.1.6 | alpha-d-ribose 5-phosphate <-> d-ribulose 5-phosphate(2-) | endoplasmic reticulum | 5.3.1.6 | LOC100763768 or Rpia or LOC100774704 | -
Deoxyribokinase | atp c10h12n5o13p3 + deoxyribose c5h10o4 -> H+ + adp c10h12n5o10p2 + 2-deoxy-d-ribose 5-phosphate | cytosol | 2.7.1.15 | Rbks | -
2-Deoxy-D-ribose 1-phosphate 1,5-phosphomutase Pentose phosphate pathway EC:5.4.2.7 | 2-deoxy-d-ribose 1-phosphate <-> 2-deoxy-d-ribose 5-phosphate | cytosol | - | Pgm2 | -
glucose-6-phosphate dehydrogenase, endoplasmic reticulum | d-glucose 6-phosphate + NAD+ <-> H+ + 6-phospho-d-glucono-1,5-lactone + NADH | endoplasmic reticulum | - | H6pd or G6pd | -
glucose 6-phosphate dehydrogenase, endoplasmic reticulum | d-glucose 6-phosphate + NADP+ <-> H+ + 6-phospho-d-glucono-1,5-lactone + NADPH | endoplasmic reticulum | - | H6pd or G6pd | -
6-phosphogluconolactonase, endoplasmic reticulum | h2o + 6-phospho-d-glucono-1,5-lactone -> H+ + 6-phospho-d-gluconate | endoplasmic reticulum | 3.1.1.31 | H6pd | -
Glucose 6-Phosphate Dehydrogenase | 3 NADP+ + 3 d-glucose 6-phosphate -> 3 H+ + 3 NADPH + 3 6-phospho-d-glucono-1,5-lactone | cytosol | 1.1.1.363, 1.1.1.49 | G6pd | -
6-phosphogluconolactonase | h2o + 6-phospho-d-glucono-1,5-lactone -> H+ + 6-phospho-d-gluconate | cytosol | 3.1.1.31 | Pgls | -
GAUGE-R10221 | NAD+ + 6-phospho-d-gluconate <-> NADH + co2 + d-ribulose 5-phosphate(2-) | cytosol | - | Pgd | -
ribulose 5-phosphate 3-epimerase | d-ribulose 5-phosphate(2-) <-> d-xylulose 5-phosphate(2-) | cytosol | 5.1.3.1 | Rpe | -
transketolase | alpha-d-ribose 5-phosphate + d-xylulose 5-phosphate(2-) <-> glyceraldehyde 3-phosphate + sedoheptulose 7-phosphate | cytosol | 2.2.1.1 | Tktl1 or Tkt or Tktl2 | -
transaldolase | glyceraldehyde 3-phosphate + sedoheptulose 7-phosphate <-> d-fructose 6-phosphate + d-erythrose 4-phosphate | cytosol | 2.2.1.2 | Taldo1 or LOC100773203 | -
transketolase | d-xylulose 5-phosphate(2-) + d-erythrose 4-phosphate <-> d-fructose 6-phosphate + glyceraldehyde 3-phosphate | cytosol | 2.2.1.1 | Tktl1 or Tkt or Tktl2 | -
ribose-5-phosphate isomerase | alpha-d-ribose 5-phosphate <-> d-ribulose 5-phosphate(2-) | cytosol | 5.3.1.6 | LOC100763768 or Rpia or LOC100774704 | -
phosphogluconate dehydrogenase | NADP+ + 6-phospho-d-gluconate -> co2 + NADPH + d-ribulose 5-phosphate(2-) | cytosol | 1.1.1.351, 1.1.1.44 | Pgd | -
L-gulonate 3-dehydrogenase | NAD+ + l-gulonate <-> H+ + NADH + 3-dehydro-l-gulonate | cytosol | 1.1.1.45 | Cryl1 | -
dehydro-L-gulonate decarboxylase | H+ + 3-dehydro-l-gulonate -> co2 + l-xylulose | cytosol | 4.1.1.34 | - | -
phosphopentomutase | alpha-d-ribose 1-phosphate <-> alpha-d-ribose 5-phosphate | cytosol | 5.4.2, 5.4.2.2, 5.4.2.7 | Pgm1 or Pgm2 | -
phosphoribosylpyrophosphate synthetase | atp c10h12n5o13p3 + alpha-d-ribose 5-phosphate <-> amp c10h12n5o7p + H+ + 5-phospho-alpha-d-ribose 1-diphosphate | cytosol | 2.7.6.1 | Prps2 or LOC100759137 or Prps1 or LOC100762070 | -
Ribitol:NAD+ 2-oxidoreductase Pentose and glucuronate interconversions EC:1.1.1.56 | H+ + NADH + d-ribose <-> NAD+ + ribitol | cytosol | 1.1.1.21 | - | -
GapFill-R01895 | NAD+ + ribitol <-> H+ + NADH + d-ribulose | cytosol | - | Sord | -
D-ribulokinase | atp c10h12n5o13p3 + d-ribulose -> H+ + adp c10h12n5o10p2 + d-ribulose 5-phosphate(2-) | cytosol | - | Fggy | -
ribokinase | atp c10h12n5o13p3 + d-ribose -> H+ + adp c10h12n5o10p2 + alpha-d-ribose 5-phosphate | cytosol | 2.7.1.15 | Rbks | -
Gluconokinase | atp c10h12n5o13p3 + d-gluconate -> H+ + adp c10h12n5o10p2 + 6-phospho-d-gluconate | cytosol | - | Idnk or LOC103158792 | -

Genes: Akr1b8, Akr1b1, LOC100757262, LOC100758120, Idnk, LOC103158792, Rbks, H6pd, G6pd, Sord, Pgd, Cryl1, Pgls, Pgm1, Pgm2, Prps2, LOC100759137, Prps1, LOC100762070, LOC100763768, Rpia, LOC100774704, Fggy, Rpe, Taldo1, LOC100773203, Tktl1, Tkt, Tktl2, Dcxr